Pyrimidine catabolism in Escherichia coli FVEC1412
Subsystem of AGORA2 Escherichia coli FVEC1412, a genome-scale metabolic model of Escherichia coli FVEC1412, version 2.01. It holds 16 reactions and 19 genes.

1. ATP:2-deoxy-5-hydroxymethylcytidine-5-diphosphate phosphotransferase (2DOHMC5DPT)
   2-Deoxy-5-hydroxymethylcytidine-5-diphosphate + ATP ⇌ 2-Deoxy-5-hydroxymethylcytidine-5-triphosphate + ADP  (cytosol)
   Genes: WP_000963837.1

2. Cytosine Deaminase (CSND), EC 3.5.4.1
   cytosine + H2O + H+ → Ammonium + uracil  (cytosol)
   Genes: ECGG_RS19850 or WP_001309292.1

3. Pyrimidine-Nucleoside Phosphorylase (Uracil) (PYNP2r), EC 2.4.2.2, 2.4.2.3
   phosphate + Uridine ⇌ alpha-D-Ribose 1-phosphate + uracil  (cytosol)
   Genes: WP_000045180.1 or ECGG_RS01045

4. dCTP aminohydrolase (dUMP-forming) (DCTPAH)
   dCTP + 2 H2O → dUMP + Ammonium + Diphosphate  (cytosol)
   Genes: ECGG_RS09865 or WP_000553553.1

5. 5-Nucleotidase (dUMP) (NTD1), EC 3.1.3.5, 3.1.3.89
   dUMP + H2O → Deoxyuridine + phosphate  (cytosol)
   Genes: (ECGG_RS00525 or ECGG_RS19170) or ECGG_RS07070

6. Dihydropyrimidinase (5, 6-Dihydrouracil) (DHPM1), EC 3.5.2.2
   5,6-dihydrouracil + H2O → N-carbamoyl-beta-alaninate + H+  (cytosol)
   Genes: ECGG_RS23150

7. Dihydropyrimidinase (Dihydrothymine) (DHPM2), EC 3.5.2.2
   5,6-dihydrothymine + H2O → 3-Ureidoisobutyrate + H+  (cytosol)
   Genes: ECGG_RS23150

8. DUTP Diphosphatase (DUTPDP), EC 3.6.1.-, 3.6.1.23, 3.6.1.9
   dUTP + H2O → dUMP + H+ + Diphosphate  (cytosol)
   Genes: (WP_000976070.1 or ECGG_RS02020) or (WP_001305111.1 or WP_001309379.1 or ECGG_RS04945)

9. 5-Methylcytosine aminohydrolase (MCSNAH1r), EC 3.5.4.1
   5-Methylcytosine + H2O + H+ → Ammonium + Thymine  (cytosol)
   Genes: ECGG_RS19850 or WP_001309292.1

10. Thymidine Phosphorylase (TMDPP), EC 2.4.2.2, 2.4.2.4
   phosphate + Thymidine ⇌ 2-Deoxy-D-ribose 1-phosphate + Thymine  (cytosol)
   Genes: ECGG_RS21855 or WP_000477811.1

11. 5-Nucleotidase (UMP) (NTD2), EC 3.1.3.5
   H2O + UMP → phosphate + Uridine  (cytosol)
   Genes: ECGG_RS19170 or ECGG_RS00525

12. 5-Nucleotidase (dCMP) (NTD3), EC 3.1.3.5, 3.1.3.89
   dCMP + H2O → Deoxycytidine + phosphate  (cytosol)
   Genes: ECGG_RS00525 or ECGG_RS19170

13. Deoxycytidine Deaminase (DCYTD), EC 3.5.4.5
   Deoxycytidine + H2O + H+ → Deoxyuridine + Ammonium  (cytosol)
   Genes: (ECGG_RS09865 or WP_000553553.1) or ECGG_RS18930

14. 5-Nucleotidase (CMP) (NTD4), EC 3.1.3.5, 3.1.3.91
   CMP + H2O → Cytidine + phosphate  (cytosol)
   Genes: ECGG_RS00525 or ECGG_RS19170

15. Cytidine Deaminase (CYTD), EC 3.5.4.5
   Cytidine + H2O + H+ → Ammonium + Uridine  (cytosol)
   Genes: (WP_000553553.1 or ECGG_RS09865) or ECGG_RS18930

16. 5-Nucleotidase (dTMP) (NTD5), EC 3.1.3.35, 3.1.3.5, 3.1.3.89
   dTMP + H2O → phosphate + Thymidine  (cytosol)
   Genes: ECGG_RS00525 or ECGG_RS19170